Fatty acid oxidation in Bacteroides fragilis CL05T00C42
Subsystem of AGORA2 Bacteroides fragilis CL05T00C42, a genome-scale metabolic model of Bacteroides fragilis CL05T00C42, version 2.01. It holds 15 reactions and 14 genes.

- H2O + O-Acylcarnitine <=> R total + L-Carnitine + H+ in the cytosol. O-Acylcarnitine acylhydrolase, encoded by WP_005801137.1 or WP_005800448.1.
- Acetyl-CoA + ATP + Bicarbonate => ADP + H+ + Malonyl-CoA + phosphate in the cytosol. Acetyl Coenzyme A Carboxylase (EC 6.4.1.2), encoded by HMPREF1079_RS18725 or HMPREF1079_RS08545.
- acyl carrier protein + Malonyl-CoA <=> CoA + Malonyl-[acyl-carrier protein] in the cytosol. Malonyl Coenzyme A-Acp Transacylase (EC 2.3.1.85), encoded by HMPREF1079_RS04285 or WP_005793967.1.
- acyl carrier protein + Acetyl-CoA <=> Acetyl-ACP + CoA in the cytosol. Acetyl Coenzyme A Acp Transacylase (EC 2.3.1.38), encoded by (HMPREF1079_RS06665 or HMPREF1079_RS14940 or HMPREF1079_RS00265 or HMPREF1079_RS14930) and HMPREF1079_RS11870.
- H2O + Palmitoyl-CoA (n-C16:0CoA) => CoA + H+ + Hexadecanoate (n-C16:0) in the cytosol. fatty-acid-CoA thioesterase (hexadecanoate) (EC 3.1.2.2, 3.1.2.22), encoded by HMPREF1079_RS10535.
- H2O + Stearoyl-CoA (n-C18:0CoA) => CoA + H+ + octadecanoate (n-C18:0) in the cytosol. fatty-acid-CoA thioesterase (octadecanoate) (EC 3.1.2.2), encoded by HMPREF1079_RS10535.
- H2O + Octadecenoyl-CoA (n-C18:1CoA) => CoA + H+ + octadecenoate (n-C18:1) in the cytosol. fatty-acid-CoA thioesterase (octadecenoate), encoded by HMPREF1079_RS10535.
- H2O + alpha-Linolenoyl-CoA => CoA + H+ + alpha-linolenate in the cytosol. Palmitoyl Coenzyme A Hydrolase (EC 3.1.2.2), encoded by HMPREF1079_RS10535.
- H2O + timnodonyl coenzyme A => CoA + H+ + timnodonic acid C20:5, n-3 in the cytosol. Palmitoyl Coenzyme A Hydrolase (EC 3.1.2.2), encoded by HMPREF1079_RS10535.
- cervonyl coenzyme A + H2O => CoA + cervonic acid, C22:6 n-3 + H+ in the cytosol. Palmitoyl Coenzyme A Hydrolase (EC 3.1.2.2), encoded by HMPREF1079_RS10535.
- H2O + linoleic coenzyme A => CoA + H+ + linoleate in the cytosol. Palmitoyl Coenzyme A Hydrolase (EC 3.1.2.2), encoded by HMPREF1079_RS10535.
- H2O + gamma-linolenoyl-CoA(4-) => CoA + H+ + gamma-linolenate in the cytosol. Palmitoyl Coenzyme A Hydrolase (EC 3.1.2.2), encoded by HMPREF1079_RS10535.
- dihomo-gamma-linolenyl coenzyme A + H2O => CoA + dihomo-gamma-linolenic acid (n-6) + H+ in the cytosol. Palmitoyl Coenzyme A Hydrolase (EC 3.1.2.2), encoded by HMPREF1079_RS10535.
- arachidonoyl-CoA(4-) + H2O => arachidonate + CoA + H+ in the cytosol. Palmitoyl Coenzyme A Hydrolase (EC 3.1.2.2), encoded by HMPREF1079_RS10535.
- O2 + Palmitoyl-CoA (n-C16:0CoA) + All-trans-Retinol => Retinyl Palmitate + CoA + H2O in the cytosol. Palmitoyl-CoA:retinol O-acyltransferase, encoded by WP_005796541.1 or HMPREF1079_RS13405.

Genes: WP_005801137.1, WP_005800448.1, HMPREF1079_RS18725, HMPREF1079_RS08545, HMPREF1079_RS06665, HMPREF1079_RS14940, HMPREF1079_RS00265, HMPREF1079_RS14930, HMPREF1079_RS11870, HMPREF1079_RS10535, HMPREF1079_RS04285, WP_005793967.1, WP_005796541.1, HMPREF1079_RS13405